Protein export - Nostoc sp. NIES-3756
KEGG pathway non03060
Organism: Nostoc sp. NIES-3756 (Prokaryotes > Bacteria > Cyanobacteriota > Nostoc)
Genes are placed on KEGG's reference pathway by orthology. The organism may not use every step.
Class: Genetic Information Processing > Folding, sorting and degradation

Genes
secY (NOS3756_12440): preprotein translocase SecY subunit [K03076]
NOS3756_12240: hypothetical protein ycf47 [K03075]
secD (NOS3756_20450): protein-export membrane protein SecD [K03072]
secF (NOS3756_20440): preprotein translocase subunit SecF [K03074]
NOS3756_50700: hypothetical protein [K03217]
secA (NOS3756_29960): preprotein translocase subunit SecA [K03070; EC 7.4.2.8]
NOS3756_50940: signal recognition particle protein [K03106; EC 3.6.5.4]
NOS3756_42340: signal recognition particle-docking protein FtsY [K03110]
NOS3756_22130: putative arsenical pump-driving ATPase [K01551; EC 7.3.2.7, 7.3.-.-]
NOS3756_03860: twin arginine-targeting protein translocase [K03116]
NOS3756_32660: hypothetical protein [K03116]
NOS3756_09420: Sec-independent protein translocase TatC [K03118]
NOS3756_05920: signal peptidase I [K03100; EC 3.4.21.89]
NOS3756_10930: signal peptidase I [K03100; EC 3.4.21.89]
NOS3756_48580: lipoprotein signal peptidase [K03101; EC 3.4.23.36]
